Path2Models BMID000000142093: Fructose and mannose metabolism
Organism: Escherichia coli O104:H4 (strain 2011C-3493)
30 reactions and 36 genes.
The model assigns no subsystems; reactions are grouped by the KEGG pathway of their KEGG reaction, so a group may be only a fragment of its pathway. Arrows are two-way because the pipeline did not curate directions.

reaction | equation | compartment | EC | gene rule | PMID
MNXR2184_i: D-fructose-1,6-bisphosphate D-glyceraldehyde-3-phosphate-lyase (glycerone-phosphate-forming) | D-fructofuranose 1,6-bisphosphate(4-) <=> D-glyceraldehyde 3-phosphate + glycerone phosphate | intracellular | 4.1.2.13 | O3K_04845 or O3K_08960 | -
MNXR5115_i: D-glyceraldehyde-3-phosphate aldose-ketose-isomerase | glycerone phosphate <=> D-glyceraldehyde 3-phosphate | intracellular | 5.3.1.1 | O3K_24270 | -
MNXR2185_i: D-Fructose 1-phosphate D-glyceraldehyde-3-phosphate-lyase | D-glyceraldehyde + glycerone phosphate <=> D-fructofuranose 1-phosphate(2-) | intracellular | 4.1.2.13 | O3K_04845 or O3K_08960 | -
MNXR59461_i: Protein-N(pai)-phosphohistidine:sugar N(pai)-phosphotransferase | 2 H(+) + Protein histidine + D-fructofuranose 1-phosphate(2-) <=> beta-D-fructofuranose + Protein N(pi)-phospho-L-histidine | intracellular | 2.7.1.69 | O3K_08600 or O3K_08610 | -
MNXR35750_i: Protein-N(pai)-phosphohistidine:sugar N(pai)-phosphotransferase | 2 H(+) + Protein histidine + D-sorbitol-6-phosphate <=> D-mannitol + Protein N(pi)-phospho-L-histidine | intracellular | 2.7.1.69 | O3K_00845 or O3K_04780 or O3K_04785 | -
MNXR15097_i: Protein-N(pai)-phosphohistidine:sugar N(pai)-phosphotransferase | 2 H(+) + D-mannopyranose 6-phosphate(2-) + Protein histidine <=> D-mannopyranose + Protein N(pi)-phospho-L-histidine | intracellular | 2.7.1.69 | O3K_10855 or O3K_10860 or O3K_10865 | -
MNXR16296_i: Protein-N(pai)-phosphohistidine:sugar N(pai)-phosphotransferase | 2 H(+) + D-glucitol 6-phosphate + Protein histidine <=> D-glucitol + Protein N(pi)-phospho-L-histidine | intracellular | 2.7.1.69 | O3K_06055 or O3K_06060 or O3K_06065 | -
MNXR2949_i: ATP:D-mannose 6-phosphotransferase | H(+) + D-mannopyranose 6-phosphate(2-) + ADP <=> D-mannopyranose + ATP | intracellular | 2.7.1.1, 2.7.1.7 | O3K_10855 or O3K_10860 or O3K_10865 | -
MNXR59201_i: alpha-D-Glucose aldose-ketose-isomerase | alpha-D-glucose <=> beta-D-fructofuranose | intracellular | 5.3.1.5 | O3K_01035 | -
MNXR35952_i: ATP:D-fructose 6-phosphotransferase | H(+) + ADP + beta-D-fructofuranose 6-phosphate(2-) <=> beta-D-fructofuranose + ATP | intracellular | 2.7.1.1, 2.7.1.4 | O3K_07560 or O3K_19540 | -
MNXR20480_i: ATP:D-fructose 1-phosphotransferase | H(+) + ADP + D-fructofuranose 1-phosphate(2-) <=> beta-D-fructofuranose + ATP | intracellular | 2.7.1.3 | O3K_08600 or O3K_08610 | -
MNXR2301_i: ATP:D-fructose-1-phosphate 6-phosphotransferase | H(+) + D-fructofuranose 1,6-bisphosphate(4-) + ADP <=> ATP + D-fructofuranose 1-phosphate(2-) | intracellular | 2.7.1.56 | O3K_08605 | -
MNXR4634_i: L-Rhamnulose-1-phosphate lactaldehyde-lyase | (S)-lactaldehyde + glycerone phosphate <=> L-rhamnulose 1-phosphate(2-) | intracellular | 4.1.2.19 | O3K_24355 | -
MNXR4631_i: ATP:L-rhamnulose 1-phosphotransferase | H(+) + L-rhamnulose 1-phosphate(2-) + ADP <=> L-rhamnulose + ATP | intracellular | 2.7.1.5 | O3K_24345 | -
MNXR4630_i: L-Rhamnose ketol-isomerase | L-rhamnulose <=> L-rhamnopyranose | intracellular | 5.3.1.14 | O3K_24350 | -
MNXR2194_i: L-Fuculose-1-phosphate lactaldehyde-lyase | (S)-lactaldehyde + glycerone phosphate <=> L-fuculose 1-phosphate(2-) | intracellular | 4.1.2.17 | O3K_05495 | -
MNXR2193_i: ATP:L-fuculose 1-phosphotransferase | H(+) + L-fuculose 1-phosphate(2-) + ADP <=> L-fuculose + ATP | intracellular | 2.7.1.51 | O3K_05480 | -
MNXR2192_i: L-fucose aldose-ketose-isomerase | L-fuculose <=> L-fucose | intracellular | 5.3.1.25, 5.3.1.3 | O3K_05485 | -
MNXR39694_i: ATP:D-fructose-6-phosphate 1-phosphotransferase | H(+) + D-fructofuranose 1,6-bisphosphate(4-) + ADP <=> ATP + beta-D-fructofuranose 6-phosphate(2-) | intracellular | 2.7.1.11 | O3K_11365 or O3K_24285 or O3K_22480 or O3K_24240 | -
MNXR39683_i: D-Fructose-1,6-bisphosphate 1-phosphohydrolase | H2O + D-fructofuranose 1,6-bisphosphate(4-) <=> beta-D-fructofuranose 6-phosphate(2-) + phosphate | intracellular | 3.1.3.11 | O3K_22480 or O3K_24240 or O3K_11365 or O3K_24285 | -
MNXR35749_i: D-Mannitol-1-phosphate:NAD+ 5-oxidoreductase | H(+) + NADH(2-) + beta-D-fructofuranose 6-phosphate(2-) <=> NAD(+) + D-sorbitol-6-phosphate | intracellular | 1.1.1.140, 1.1.1.17 | O3K_00840 | -
MNXR36195_i: D-sorbitol-6-phosphate:NAD 2-oxidoreductase | H(+) + NADH(2-) + beta-D-fructofuranose 6-phosphate(2-) <=> D-glucitol 6-phosphate + NAD(+) | intracellular | 1.1.1.140 | O3K_06050 | -
MNXR35641_i: D-mannose-6-phosphate aldose-ketose-isomerase | beta-D-fructofuranose 6-phosphate(2-) <=> D-mannopyranose 6-phosphate(2-) | intracellular | 5.3.1.8 | O3K_12170 | -
MNXR39690_i: diphosphate:D-fructose-6-phosphate 1-phosphotransferase | H(+) + D-fructofuranose 1,6-bisphosphate(4-) + phosphate <=> diphosphate(3-) + beta-D-fructofuranose 6-phosphate(2-) | intracellular | 2.7.1.90 | O3K_11365 or O3K_22480 or O3K_24240 or O3K_24285 | -
MNXR3412_i: GTP:alpha-D-mannose-1-phosphate guanylyltransferase | H(+) + GTP + alpha-D-mannose 1-phosphate(2-) <=> diphosphate(3-) + GDP-alpha-D-mannose | intracellular | 2.7.7.13 | O3K_09180 | -
MNXR2783_i: GDP-mannose 4,6-hydro-lyase (GDP-4-dehydro-6-deoxy-D-mannose-forming) | H2O + GDP-4-dehydro-6-deoxy-alpha-D-mannose(2-) <=> GDP-alpha-D-mannose | intracellular | 4.2.1.47 | O3K_09160 | -
MNXR55693_i: GDP:D-mannose-1-phosphate guanylyltransferase | H(+) + GDP-alpha-D-mannose + phosphate <=> H(+) + GDP(2-) + alpha-D-mannose 1-phosphate(2-) | intracellular | 2.7.7.22 | O3K_09180 | -
MNXR2597_i: GDP-L-fucose:NADP+ 4-oxidoreductase (3,5-epimerizing) | H(+) + GDP-4-dehydro-6-deoxy-alpha-D-mannose(2-) + NADPH <=> GDP-beta-L-fucose(2-) + NADP(+) | intracellular | 1.1.1.271 | O3K_09165 | -
MNXR15006_i: R02261 | pyruvate + (S)-lactaldehyde <=> 2-dehydro-3-deoxy-L-rhamnonate | intracellular | 4.1.2.- | O3K_08250 | -
MNXR7333_i: alpha-D-mannosyl-3-phosphoglycerate phosphohydrolase | 2-(alpha-D-mannosyl)-D-glycerate + phosphate <=> 2-(alpha-D-mannosyl)-3-phosphonatoglycerate(3-) + H2O | intracellular | 3.1.3.70 | O3K_09865 | -